Alanine, aspartate and glutamate metabolism in Staphylococcus cohnii
Subsystem of 29382.24 (emmamglass/PATHGENN), a genome-scale metabolic model of Staphylococcus cohnii. It holds 19 reactions and 23 genes.
The model file names no subsystems; reactions are grouped by the subsystem or pathway that their identifiers have in BiGG, VMH, KEGG or MetaCyc, so a group may be only a fragment of its pathway.
Identifiers like lec:LGMK_02530 are KEGG genes, often of other species, which seem to stand in for this genome's matching genes.

1. ASNN (rxn30618_c), EC 3.5.1.1, 3.5.1.38
   L-Asparagine + H2O → L-Aspartate + NH3  (cytosol)
   Genes: lec:LGMK_02530 or scoh:BZ166_10940

2. 2-oxoglutarate-glutamate aminotransferase (rxn30355_c), EC 2.6.1.1
   2-Oxoglutarate + L-Aspartate ⇌ L-Glutamate + Oxaloacetate  (cytosol)
   Genes: tphg:FUT81_09625

3. Glutamate-Ammonia Ligase (rxn19836_c), EC 6.3.1.2
   ATP + NH3 + L-Glutamate → ADP + Phosphate + L-Glutamine + H+  (cytosol)
   Genes: scoh:BZ166_11745

4. GLUN (rxn30680_c), EC 3.5.1.2, 3.5.1.38, 6.3.5.4
   H2O + L-Glutamine → NH3 + L-Glutamate  (cytosol)
   Genes: snl:BJD96_09035 or haxi:HAALTHF_04080n or scoh:BZ166_12335

5. Gaba Transaminase (rxn27867_c), EC 2.6.1.19
   2-Oxoglutarate + GABA ⇌ 4-Oxobutanoate + L-Glutamate  (cytosol)
   Genes: scoh:BZ166_05605 or snl:BJD96_02170

6. (S)-1-Pyrroline-5-Carboxylate:Nadp+ Oxidoreductase (rxn33563_c), EC 1.5.1.12
   2 H2O + NADP + 1-Pyrroline-5-carboxylate ⇌ NADPH + L-Glutamate + H+  (cytosol)
   Genes: len:LEP3755_09400 or scoh:BZ166_06190

7. 1-Pyrroline-5-Carboxylate Dehydrogenase (rxn32901_c), EC 1.5.1.12
   2 H2O + NAD + 1-Pyrroline-5-carboxylate ⇌ NADH + L-Glutamate + H+  (cytosol)
   Genes: len:LEP3755_09400 or scoh:BZ166_06190

8. L-Glutamate:NAD+ oxidoreductase (deaminating) (rxn19827_c), EC 1.4.1.2, 1.4.1.3, 1.4.1.4
   H2O + NAD + L-Glutamate ⇌ NADH + NH3 + 2-Oxoglutarate + H+  (cytosol)
   Genes: scoh:BZ166_02790 or scoh:BZ166_01020

9. 2-Oxoglutaramate amidohydrolase (rxn31885_c), EC 3.5.1.-, 3.5.1.111, 3.5.1.3
   2-Oxoglutaramate + H2O ⇌ NH3 + 2-Oxoglutarate  (cytosol)
   Genes: scoh:BZ166_08710

10. GOGAT (rxn27889_c), EC 1.4.1.13
   NADP + 2 L-Glutamate ⇌ NADPH + 2-Oxoglutarate + L-Glutamine + H+  (cytosol)
   Genes: scoh:BZ166_03455 or scoh:BZ166_03460

11. Glutamate Dehydrogenase 2 (rxn27887_c), EC 1.4.1.3, 1.4.1.4
   H2O + NADP + L-Glutamate ⇌ NADPH + NH3 + 2-Oxoglutarate + H+  (cytosol)
   Genes: scoh:BZ166_03455 or scoh:BZ166_03460

12. Glucosamine--Fructose-6-Phosphate Aminotransferase (Isomerizing) (rxn32371_c), EC 2.6.1.16
   L-Glutamine + D-fructose-6-phosphate ⇌ L-Glutamate + D-Glucosamine phosphate  (cytosol)
   Genes: scoh:BZ166_08125

13. Succinate-Semialdehyde Dehydrogenase (Nad(P)+) (rxn32195_c), EC 1.2.1.16, 1.2.1.79
   H2O + NADP + 4-Oxobutanoate ⇌ NADPH + Succinate + 2 H+  (cytosol)
   Genes: snl:BJD96_01375

14. Succinate-semialdehyde dehydrogenase (rxn31894_c), EC 1.2.1.16, 1.2.1.24
   H2O + NAD + 4-Oxobutanoate ⇌ NADH + Succinate + 2 H+  (cytosol)
   Genes: snl:BJD96_01375

15. 2-Oxosuccinamate amidohydrolase (rxn24177_c), EC 3.5.1.-, 3.5.1.3
   2-Oxosuccinamate + H2O ⇌ NH3 + Oxaloacetate  (cytosol)
   Genes: scoh:BZ166_08710

16. ARGSS (rxn27717_c), EC 6.3.4.5
   ATP + L-Aspartate + Citrulline → PPi + AMP + 2 H+ + L-Argininosuccinate  (cytosol)
   Genes: scoh:BZ166_00990

17. 2-(Nomega-L-arginino)succinate arginine-lyase (fumarate-forming) (rxn27716_c), EC 4.3.2.1
   L-Argininosuccinate ⇌ L-Arginine + Fumarate  (cytosol)
   Genes: scoh:BZ166_00995

18. Alanine--Glyoxylate Aminotransferase (rxn32557_c), EC 2.6.1.44
   L-Alanine + Glyoxalate ⇌ Pyruvate + Glycine  (cytosol)
   Genes: tfr:BR63_07000 or labt:FIU93_01325

19. L-Alanine:NAD+ oxidoreductase (deaminating) (rxn00278_c), EC 1.4.1.1
   H2O + NAD + L-Alanine ⇌ NADH + NH3 + Pyruvate + H+  (cytosol)
   Genes: scoh:BZ166_09860

Genes: snl:BJD96_09035, haxi:HAALTHF_04080n, scoh:BZ166_12335, lec:LGMK_02530, scoh:BZ166_10940, tphg:FUT81_09625, scoh:BZ166_11745, scoh:BZ166_08710, scoh:BZ166_05605, snl:BJD96_02170, scoh:BZ166_00995, tfr:BR63_07000, labt:FIU93_01325, scoh:BZ166_09860, len:LEP3755_09400, scoh:BZ166_06190, scoh:BZ166_02790, scoh:BZ166_01020, scoh:BZ166_03455, scoh:BZ166_03460, snl:BJD96_01375, scoh:BZ166_00990, scoh:BZ166_08125